Alanine and aspartate metabolism in Clostridium difficile NAP07
Subsystem of AGORA2 Clostridium difficile NAP07, a genome-scale metabolic model of Clostridium difficile NAP07, version 2.01. It holds 12 reactions and 27 genes.

reaction | equation | compartment | EC | gene rule | PMID
Alanine glyoxylate aminotransferase (irreversible) | L-alanine + glyoxylate → Glycine + Pyruvate | cytosol | 2.6.1.44 | 525258.3.peg.1920 | -
D-alanine--D-alanine ligase (EC 6.3.2.4) | 2 D-alanine + ATP → ADP + D-Alanyl-D-alanine + H+ + phosphate | cytosol | 6.3.2.4 | 525258.3.peg.2969 | -
L-alanine dehydrogenase | L-alanine + H2O + NAD+ → H+ + NADH + Ammonium + Pyruvate | cytosol | 1.4.1.1 | - | -
Alanine Racemase | L-alanine ⇌ D-alanine | cytosol | 5.1.1.1 | 525258.3.522.peg | -
Argininosuccinate Lyase | N(omega)-(L-Arginino)succinate ⇌ L-arginine + Fumarate | cytosol | 4.3.2.1 | 525258.3.1539_26.peg or 525258.3.3042_25.peg | -
Argininosuccinate Synthase | L-aspartate + ATP + L-citrulline → AMP + N(omega)-(L-Arginino)succinate + H+ + Diphosphate | cytosol | 6.3.4.5 | 525258.3.2440_23.peg | -
Asparagine Synthase (Glutamine-Hydrolysing) | L-aspartate + ATP + L-glutamine + H2O → AMP + L-asparagine + L-glutamate + H+ + Diphosphate | cytosol | 6.3.5.4 | 525258.3.2274_11.peg or 525258.3.375_11.peg | -
L-Asparagine Amidohydrolase / Cyanoamino Acid Metabolism / Nitrogen Metabolism Ec:3.5.1.1 Ec:3.5.1.38 | L-asparagine + H2O → L-aspartate + Ammonium | cytosol | 3.5.1.38 | 525258.3.138_15.peg or 525258.3.1522_15.peg | -
asparagine synthetase | L-aspartate + ATP + Ammonium → AMP + L-asparagine + H+ + Diphosphate | cytosol | 6.3.1.1 | 525258.3.3454.peg | -
L-aspartate 4-carboxy-lyase (L-alanine-forming) | L-aspartate + H+ ⇌ L-alanine + CO2 | cytosol | 4.1.1.12 | 525258.3.1523.peg | -
L-aspartase | L-aspartate → Fumarate + Ammonium | cytosol | 4.3.1.1 | 525258.3.peg.2686 or 525258.3.peg.3055 | -
Aspartate Transaminase | 2-Oxoglutarate + L-aspartate ⇌ L-glutamate + Oxaloacetate | cytosol | 2.6.1.1 | 525258.3.1238.peg or 525258.3.1554.peg or 525258.3.1668.peg or 525258.3.1781.peg or 525258.3.1814.peg or 525258.3.1815.peg or 525258.3.1816.peg or 525258.3.1817.peg or 525258.3.2970.peg or 525258.3.3291.peg or 525258.3.3449.peg or 525258.3.501.peg or 525258.3.944.peg | -